One subsystem of MAG4 (Sahak212/metabolic_models), a genome-scale metabolic model of an organism or community that the file does not name: 7 reactions and 1 gene.

- H2O + Acetamide → NH3 + Acetate in the cytosol. Acetamide amidohydrolase (EC 3.5.1.4), encoded by contig_4_1061599_1060193.
- H2O + H+ + 2-Phenylacetamide → NH3 + PACT in the cytosol. 2-phenylacetamide amidohydrolase (EC 3.5.1.4), encoded by contig_4_1061599_1060193.
- H2O + Indole-3-acetamide → NH3 + Indoleacetate in the cytosol. Indole-3-acetamide amidohydrolase (EC 3.5.1.4), encoded by contig_4_1061599_1060193.
- H2O + 4-Guanidinobutanamide → NH3 + 4-Guanidinobutanoate in the cytosol. 4-Guanidinobutanamide amidohydrolase (EC 3.5.1.4), encoded by contig_4_1061599_1060193.
- H2O + Acrylamide → NH3 + Acrylate in the cytosol. AMID5 (EC 3.5.1.4), encoded by contig_4_1061599_1060193.
- H2O + Benzamide → NH3 + Benzoate in the cytosol. Acylamide aminohydrolase (EC 3.5.1.4), encoded by contig_4_1061599_1060193.
- H2O + Monocarboxylic acid amide → NH3 + Carboxylic acid in the cytosol. Monocarboxylic acid amide amidohydrolase (EC 3.5.1.4), encoded by contig_4_1061599_1060193.

Subsystem: indole-3-acetate biosynthesis IV (bacteria)